AGORA2 Streptococcus mutans AC4446: Folate metabolism
Organism: Streptococcus mutans AC4446
27 reactions and 28 genes.

1. 4-amino-4-deoxychorismate synthase, EC 2.6.1.85
   chorismate + L-glutamine -> 4-amino-4-deoxychorismate + L-glutamate  (cytosol)
   Genes: D819_RS07385 or D819_RS07385 or WP_002277701.1
   MetaNetX MNXR30623

2. 4-aminobenzoate synthase, EC 4.1.3.38
   4-amino-4-deoxychorismate -> 4-Aminobenzoate + H+ + Pyruvate  (cytosol)
   Genes: WP_002277721.1
   MetaNetX MNXR467

3. dihydropteroate synthase, EC 2.5.1.15
   2-Amino-4-hydroxy-6-hydroxymethyl-7,8-dihydropteridine + 4-Aminobenzoate -> Dihydropteroate + H2O  (cytosol)
   Genes: (WP_002277980.1 or D819_RS05450) or WP_002261938.1
   MetaNetX MNXR1587

4. dihydrofolate synthase, EC 6.3.2.12
   ATP + Dihydropteroate + L-glutamate -> ADP + 7,8-Dihydrofolate + H+ + phosphate  (cytosol)
   Genes: (D819_RS05460 or D819_RS06095) and (WP_002273161.1 or D819_RS06095 or D819_RS05460)
   MetaNetX MNXR32670

5. dihydrofolate reductase, EC 1.5.1.3
   7,8-Dihydrofolate + NADP+ <-> Folate + NADPH  (cytosol)
   Genes: D819_RS05545 or I6L88_RS04590 [WP_002262814.1]
   MetaNetX MNXR2269

6. Dihydrofolate Reductase, EC 1.5.1.3
   7,8-Dihydrofolate + H+ + NADPH <-> NADP+ + 5,6,7,8-Tetrahydrofolate  (cytosol)
   Genes: I6L88_RS04590 [WP_002262814.1] or D819_RS05545
   Rhea 15012; KEGG R00939; MetaNetX MNXR97401

7. 5-Formyltetrahydrofolate:L-glutamate N-formiminotransferase
   5-formyltetrahydrofolate(2-) + L-glutamate <-> H+ + N-Formyl-L-glutamate + 5,6,7,8-Tetrahydrofolate  (cytosol)
   Genes: WP_002266353.1 or D819_RS07625

8. TetrahydrofolateL-glutamate gamma-ligase (ADP-forming), EC 6.3.2.17
   ATP + L-glutamate + 5,6,7,8-Tetrahydrofolate -> ADP + H+ + phosphate + Tetrahydrofolyl-[Glu](2)  (cytosol)
   Genes: (D819_RS05460 or D819_RS06095) and (WP_002273161.1 or D819_RS06095 or D819_RS05460)
   MetaNetX MNXR82872

9. Formate-Tetrahydrofolate Ligase, EC 6.3.2.17
   ATP + Formate + 5,6,7,8-Tetrahydrofolate -> 10-Formyltetrahydrofolate + ADP + phosphate  (cytosol)
   Genes: WP_002271193.1 or D819_RS05020
   MetaNetX MNXR2319

10. Folylpolyglutamate Synthetase (10Fthf), EC 6.3.2.17
   10-Formyltetrahydrofolate + ATP + 4 L-glutamate -> 10-formyltetrahydrofolate-[Glu](5) + ADP + 3 H2O + H+ + phosphate  (cytosol)
   Genes: (WP_002273161.1 or D819_RS06095 or D819_RS05460) and (D819_RS06095 or D819_RS05460)
   MetaNetX MNXR81305

11. Methenyltetrahydrofolate Cyclohydrolase, EC 3.5.4.9
   H2O + 5,10-Methenyltetrahydrofolate <-> 10-Formyltetrahydrofolate + H+  (cytosol)
   Genes: (WP_002271193.1 or D819_RS05020) or (D819_RS07215 and D819_RS07215)
   Rhea 23703; KEGG R01655; MetaNetX MNXR101748

12. Glutamate formiminotransferase (EC 2.1.2.5) @ Glutamate formyltransferase
   5-Formiminotetrahydrofolate + L-glutamate <-> N-Formimidoyl-L-glutamate + H+ + 5,6,7,8-Tetrahydrofolate  (cytosol)
   Genes: D819_RS07625 or WP_002266353.1
   MetaNetX MNXR32839

13. Glycine Cleavage System, EC 2.1.2.10
   Glycine + NAD+ + 5,6,7,8-Tetrahydrofolate -> CO2 + 5,10-Methylenetetrahydrofolate + NADH + Ammonium  (cytosol)
   Genes: D819_RS09495 or WP_002277790.1
   MetaNetX MNXR83036

14. methylenetetrahydrofolate reductase NADPH2, EC 1.5.1.20
   5-Methyltetrahydrofolate + NADP+ <-> 2 H+ + 5,10-Methylenetetrahydrofolate + NADPH  (cytosol)
   Genes: D819_RS05930
   MetaNetX MNXR3645

15. Methylenetetrahydrofolate Dehydrogenase (NADP), EC 1.5.1.5
   5,10-Methylenetetrahydrofolate + NADP+ <-> 5,10-Methenyltetrahydrofolate + NADPH  (cytosol)
   Genes: D819_RS07215 and D819_RS07215
   Rhea 22815; KEGG R01220; MetaNetX MNXR101749

16. aminomethyltransferase
   5-formyltetrahydrofolate(2-) + H+ <-> H2O + 5,10-Methenyltetrahydrofolate  (cytosol)
   Genes: D819_RS09495 or WP_002277790.1
   MetaNetX MNXR2272

17. rxn03005
   N2-Formyl-N1-(5-phospho-D-ribosyl)glycinamide + 2 H+ + 5,6,7,8-Tetrahydrofolate <-> N1-(5-Phospho-D-ribosyl)glycinamide + H2O + 5,10-Methenyltetrahydrofolate  (cytosol)
   Genes: WP_002277790.1 or D819_RS09495

18. dihydropteroate synthase, EC 2.5.1.15
   2-Amino-4-hydroxy-6-hydroxymethyl-7,8-dihydropteridine diphosphate + 4-Aminobenzoate -> Dihydropteroate + Diphosphate  (cytosol)
   Genes: (D819_RS05450 or WP_002277980.1) or WP_002261938.1
   MetaNetX MNXR69004

19. alkaline phosphatase (Dihydroneopterin), EC 3.1.3.1
   7,8-dihydroneopterin 3-triphosphate(4-) + 3 H2O -> Dihydroneopterin + 2 H+ + 3 phosphate  (cytosol)
   Genes: I6L88_RS05345 [WP_002267402.1]
   MetaNetX MNXR603

20. dihydroneopterin aldolase, EC 4.1.2.25
   Dihydroneopterin -> 2-Amino-4-hydroxy-6-hydroxymethyl-7,8-dihydropteridine + glycolaldehyde  (cytosol)
   Genes: WP_002267979.1 or D819_RS05445
   MetaNetX MNXR1567

21. 2-amino-4-hydroxy-6-hydroxymethyldihydropteridine diphosphokinase, EC 2.7.6.3
   2-Amino-4-hydroxy-6-hydroxymethyl-7,8-dihydropteridine + ATP -> 2-Amino-4-hydroxy-6-hydroxymethyl-7,8-dihydropteridine diphosphate + AMP + H+  (cytosol)
   Genes: D819_RS05440
   MetaNetX MNXR55638

22. Meso-diaminopimelate D-dehydrogenase, EC 1.4.1.16
   meso-2,6-Diaminoheptanedioate + H2O + NADP+ <-> H+ + L-2-Amino-6-oxopimelate + NADPH + Ammonium  (cytosol)
   Genes: WP_002263849.1
   MetaNetX MNXR93769

23. 5-Formethyltetrahydrofolate Cyclo-Ligase, EC 6.3.3.2
   5-formyltetrahydrofolate(2-) + ATP -> ADP + 5,10-Methenyltetrahydrofolate + phosphate  (cytosol)
   Genes: (D819_RS08345 or I6L88_RS07430 [WP_002277594.1]) or WP_002265568.1
   Rhea 10491; KEGG R02301; MetaNetX MNXR99668

24. GTP 7, 8-8, 9-Dihydrolase, EC 3.5.4.16
   GTP + H2O -> Formamidopyrimidine nucleoside triphosphate  (cytosol)
   Genes: D819_RS05455
   MetaNetX MNXR2834

25. Formamidopyrimidine Nucleoside Triphosphate 7, 8-8, 9-Dihydrolase, EC 3.5.4.16
   Formamidopyrimidine nucleoside triphosphate + H2O -> 2,5-Diaminopyrimidine nucleoside triphosphate + Formate + H+  (cytosol)
   Genes: D819_RS05455
   MetaNetX MNXR85297

26. GTP 7, 8-8, 9-Dihydrolase, EC 3.5.4.16
   2,5-Diaminopyrimidine nucleoside triphosphate -> 2,5-Diamino-6-(5-triphosphoryl-3,4-trihydroxy-2-oxopentyl)- amino-4-oxopyrimidine  (cytosol)
   Genes: D819_RS05455
   MetaNetX MNXR74388

27. 2-Amino-4-Hydroxy-6- (Erythro-1, 2, 3-Trihydroxypropyl) Dihydropteridine Triphosphate 7, 8-8, 9-Dihydrolase, EC 3.5.4.16
   7,8-dihydroneopterin 3-triphosphate(4-) + H2O -> 2,5-Diamino-6-(5-triphosphoryl-3,4-trihydroxy-2-oxopentyl)- amino-4-oxopyrimidine  (cytosol)
   Genes: D819_RS05455
   MetaNetX MNXR74304